One subsystem of AGORA 1.03 Actinomyces graevenitzii C83, a genome-scale metabolic model of Actinomyces graevenitzii C83: 11 reactions and 6 genes.

1. Arginine deiminase
   L-argininium(1+) + Water → L-citrulline + Ammonium  (cytosol)
   Genes: g.26676.CDS.1045 or g.26676.CDS.1045

2. Carbamate kinase, EC 2.7.2.2
   ATP + carbon dioxide + Ammonium ⇌ ADP + Carbamoyl phosphate + 2 proton  (cytosol)
   Genes: g.26676.CDS.1403

3. N-acetylornithine carbamoyltransferase
   N(2)-acetyl-L-ornithine + Carbamoyl phosphate → N-Acetyl-L-citrulline + hydrogenphosphate  (cytosol)
   Genes: 435830.3.peg.1640

4. N-succinyl-L-ornithine transcarbamylase
   Carbamoyl phosphate + N2-Succinyl-L-ornithine → hydrogenphosphate + N-succinyl-L-citrulline  (cytosol)

5. N-succinyl-L-citrulline desuccinylase (spontaneous)
   Water + N-succinyl-L-citrulline → L-citrulline + proton + Succinate  (cytosol)

6. putative succinylornthine synthesis (hypothetical reaction)
   Ornithine + Succinate → Water + N2-Succinyl-L-ornithine  (cytosol)

7. L-Erythro-4-Hydroxyglutamate:2-Oxoglutarate Aminotransferase, EC 2.6.1.23
   2-Oxoglutarate + erythro-4-hydroxy-L-glutamate(1-) → 4-hydroxy-2-oxoglutarate(2-) + L-glutamate(1-)  (cytosol)
   Genes: g.26676.CDS.273

8. gamma-glutamyl-gamma aminobutyric acid dehydrogenase, EC 1.2.1.-
   gamma-glutamyl-gamma-butyraldehyde + Water + Nicotinamide adenine dinucleotide phosphate ⇌ gamma-glutamyl-gamma aminobutyric acid + 2 proton + Nicotinamide adenine dinucleotide phosphate - reduced  (cytosol)
   Genes: g.26676.CDS.1355

9. Gamma-glutamyl-gamma aminobutyric acid dehydrogenase, NAD
   gamma-glutamyl-gamma-butyraldehyde + Water + Nicotinamide adenine dinucleotide ⇌ gamma-glutamyl-gamma aminobutyric acid + 2 proton + Nicotinamide adenine dinucleotide - reduced  (cytosol)
   Genes: g.26676.CDS.1355

10. methylthioadenosine nucleosidase, EC 3.2.2.16, 3.2.2.9
   5-Methylthioadenosine + Water → 5-Methylthio-D-ribose + Adenine  (cytosol)
   Genes: g.26676.CDS.1545 and g.26676.CDS.1545

11. Succinylarginine dihydrolase, EC 3.5.3.23
   2 Water + 2 proton + N2-Succinyl-L-arginine → carbon dioxide + 2 Ammonium + N2-Succinyl-L-ornithine  (cytosol)
   Genes: g.26676.CDS.1045

Genes: 435830.3.peg.1640, g.26676.CDS.1045, g.26676.CDS.1403, g.26676.CDS.273, g.26676.CDS.1355, g.26676.CDS.1545

Subsystem: Arginine and proline metabolism